# Cardiolipin Biosynthesis CL(i-12:0/i-22:0/i-18:0/i-14:0) (SMP0054517, PW055425)

Organism: Homo sapiens
Category: Disease

## Description
Cardiolipin (CL) is an important component of the inner mitochondrial membrane where it constitutes about 20% of the total lipid composition. It is essential for the optimal function of numerous enzymes that are involved in mitochondrial energy metabolism. (Wikipedia) Cardiolipin biosynthesis occurs mainly in the mitochondria, but there also exists an alternative synthesis route for CDP-diacylglycerol that takes place in the endoplasmic reticulum. This second route may supplement this pathway. All membrane-localized enzymes are coloured dark green in the image. First, dihydroxyacetone phosphate (or glycerone phosphate) from glycolysis is used by the cytosolic enzyme glycerol-3-phosphate dehydrogenase [NAD(+)] to synthesize sn-glycerol 3-phosphate. Second, the mitochondrial outer membrane enzyme glycerol-3-phosphate acyltransferase esterifies an acyl-group to the sn-1 position of sn-glycerol 3-phosphate to form 1-acyl-sn-glycerol 3-phosphate (lysophosphatidic acid or LPA). Third, the enzyme 1-acyl-sn-glycerol-3-phosphate acyltransferase converts LPA into phosphatidic acid (PA or 1,2-diacyl-sn-glycerol 3-phosphate) by esterifying an acyl-group to the sn-2 position of the glycerol backbone. PA is then transferred to the inner mitochondrial membrane to continue cardiolipin synthesis. Fourth, magnesium-dependent phosphatidate cytidylyltransferase catalyzes the conversion of PA into CDP-diacylglycerol. Fifth, CDP-diacylglycerol--glycerol-3-phosphate 3-phosphatidyltransferase synthesizes phosphatidylglycerophosphate (PGP). Sixth, phosphatidylglycerophosphatase and protein-tyrosine phosphatase dephosphorylates PGP to form phosphatidylglycerol (PG). Last, cardiolipin synthase catalyzes the synthesis of cardiolipin by transferring a phosphatidyl group from a second CDP-diacylglycerol to PG. It requires a divalent metal cation cofactor. Newly synthesized cardiolipins undergo remodeling, a process carried out by the enzyme tafazzin. A mutated tafazzin gene disrupts this post-synthetic remodeling and causes Barth syndrome (BTHS), an X-linked human disease (PMID: 16973164). BTHS patients seem to lack acyl specificity and consequently, many potential cardiolipin species can exist (PMID: 16226238).

## Reactions and transport
1. NADH + Dihydroxyacetone phosphate + Hydrogen Ion => NAD + Glycerol 3-phosphate; enzyme: Glycerol-3-phosphate dehydrogenase [NAD(+)], cytoplasmic (GPD1)
2. Isododecanoyl-CoA + Glycerol 3-phosphate => Coenzyme A + LPA(i-12:0/0:0); enzyme: Glycerol-3-phosphate acyltransferase 1, mitochondrial (GPAM)
3. LPA(i-12:0/0:0) + Isodocosanoyl-CoA => Coenzyme A + PA(i-12:0/i-22:0); enzyme: 1-acyl-sn-glycerol-3-phosphate acyltransferase epsilon (AGPAT5)
4. PA(i-12:0/i-22:0) + Cytidine triphosphate => CDP-DG(i-12:0/i-22:0) + Pyrophosphate; enzyme: Phosphatidate cytidylyltransferase 2 (CDS2); EC 2.7.7.41
5. CDP-DG(i-12:0/i-22:0) + Glycerol 3-phosphate => Cytidine monophosphate + PGP(i-12:0/i-22:0); enzyme: CDP-diacylglycerol--glycerol-3-phosphate 3-phosphatidyltransferase, mitochondrial (PGS1); EC 2.7.8.5
6. Water + PGP(i-12:0/i-22:0) => PG(i-12:0/i-22:0) + Phosphate; enzyme: Phosphatidylglycerophosphatase and protein-tyrosine phosphatase 1 (PTPMT1)
7. PG(i-12:0/i-22:0) + CDP-DG(i-18:0/i-14:0) => Cytidine monophosphate + CL(i-12:0/i-22:0/i-18:0/i-14:0); enzyme: Cardiolipin synthase (CRLS1)

## Linked pathways
Glycolysis via Dihydroxyacetone phosphate

## Proteins
Phosphatidate cytidylyltransferase 2 (CDS2, O95674); Cardiolipin synthase (CRLS1, Q9UJA2); CDP-diacylglycerol--glycerol-3-phosphate 3-phosphatidyltransferase, mitochondrial (PGS1, Q32NB8); Glycerol-3-phosphate acyltransferase 1, mitochondrial (GPAM, Q9HCL2); Glycerol-3-phosphate dehydrogenase [NAD(+)], cytoplasmic (GPD1, P21695); Phosphatidylglycerophosphatase and protein-tyrosine phosphatase 1 (PTPMT1, Q8WUK0); 1-acyl-sn-glycerol-3-phosphate acyltransferase epsilon (AGPAT5, Q9NUQ2)

## Metabolites
CDP-DG(i-12:0/i-22:0); CDP-DG(i-18:0/i-14:0); CL(i-12:0/i-22:0/i-18:0/i-14:0); Coenzyme A; Cytidine monophosphate; Cytidine triphosphate; Dihydroxyacetone phosphate; Glycerol 3-phosphate; Hydrogen Ion; Isodocosanoyl-CoA; Isododecanoyl-CoA; LPA(i-12:0/0:0); NAD; NADH; PA(i-12:0/i-22:0); PG(i-12:0/i-22:0); PGP(i-12:0/i-22:0); Phosphate; Pyrophosphate; Water

## References
PMID 16678169, PMID 21173190, PMID 22409430, PMID 18238778, PMID 16460752, PMID 24549054, PMID 7772607, PMID 14702039, PMID 17974005